One subsystem of EMBL GEMs Streptococcus mitis B6, a genome-scale metabolic model of Streptococcus mitis B6: 19 reactions and 19 genes.
The model file names no subsystems; reactions are grouped by the subsystem or pathway that their identifiers have in BiGG, VMH, KEGG or MetaCyc, so a group may be only a fragment of its pathway.

1. 3-deoxy-D-arabino-heptulosonate 7-phosphate synthetase, EC 2.5.1.54
   D-Erythrose 4-phosphate + H2O + Phosphoenolpyruvate → 2-Dehydro-3-deoxy-D-arabino-heptonate 7-phosphate + Phosphate  (cytosol)
   Genes: YP_003445708.1

2. 3-dehydroquinate synthase, EC 4.2.3.4
   2-Dehydro-3-deoxy-D-arabino-heptonate 7-phosphate → 3-Dehydroquinate + Phosphate  (cytosol)
   Genes: YP_003445872.1 or YP_003445879.1

3. 3-dehydroquinate dehydratase, irreversible, EC 4.2.1.10
   3-Dehydroquinate → 3-Dehydroshikimate + H2O  (cytosol)
   Genes: YP_003445870.1

4. Shikimate dehydrogenase, EC 1.1.1.282
   3-Dehydroshikimate + H+ + NADPH ⇌ NADP+ + Shikimate  (cytosol)
   Genes: YP_003445871.1

5. Shikimate kinase, EC 2.7.1.71
   ATP + Shikimate → ADP + H+ + Shikimate 5-phosphate  (cytosol)
   Genes: YP_003445879.1

6. 3-phosphoshikimate 1-carboxyvinyltransferase, EC 2.5.1.19
   Phosphoenolpyruvate + Shikimate 5-phosphate ⇌ 5-O-(1-Carboxyvinyl)-3-phosphoshikimate + Phosphate  (cytosol)
   Genes: YP_003445878.1

7. Chorismate synthase, EC 4.2.3.5
   5-O-(1-Carboxyvinyl)-3-phosphoshikimate → Chorismate + Phosphate  (cytosol)
   Genes: YP_003445873.1

8. Anthranilate synthase, EC 4.1.3.27
   Chorismate + L-Glutamine → Anthranilate + L-Glutamate + H+ + Pyruvate  (cytosol)
   Genes: YP_003445661.1 or YP_003446300.1 or (YP_003445659.1 and YP_003445660.1)

9. Anthranilate phosphoribosyltransferase, EC 2.4.2.18
   Anthranilate + 5-Phospho-alpha-D-ribose 1-diphosphate → Diphosphate + N-(5-Phospho-D-ribosyl)anthranilate  (cytosol)
   Genes: YP_003445661.1

10. Phosphoribosylanthranilate isomerase (irreversible), EC 5.3.1.24
   N-(5-Phospho-D-ribosyl)anthranilate → 1-(2-Carboxyphenylamino)-1-deoxy-D-ribulose 5-phosphate  (cytosol)
   Genes: YP_003445663.1

11. Indole-3-glycerol-phosphate synthase, EC 4.1.1.48
   1-(2-Carboxyphenylamino)-1-deoxy-D-ribulose 5-phosphate + H+ → C'-(3-Indolyl)-glycerol 3-phosphate + CO2 + H2O  (cytosol)
   Genes: YP_003445662.1

12. Tryptophan synthase (indoleglycerol phosphate), EC 4.2.1.20
   C'-(3-Indolyl)-glycerol 3-phosphate + L-Serine → Glyceraldehyde 3-phosphate + H2O + L-Tryptophan  (cytosol)
   Genes: YP_003445664.1 and YP_003445665.1

13. Tryptophan synthase (indoleglycerol phosphate), EC 4.2.1.20
   C'-(3-Indolyl)-glycerol 3-phosphate → Glyceraldehyde 3-phosphate + Indole  (cytosol)
   Genes: YP_003445665.1

14. Tryptophan synthase (indole), EC 4.2.1.20
   Indole + L-Serine → H2O + L-Tryptophan  (cytosol)
   Genes: YP_003445664.1

15. Phenylalanine transaminase, EC 2.6.1.9
   2-Oxoglutarate + L-Phenylalanine ⇌ L-Glutamate + Phenylpyruvate  (cytosol)
   Genes: YP_003445854.1

16. Tyrosine transaminase, EC 2.6.1.1, 2.6.1.5, 2.6.1.57
   2-Oxoglutarate + L-Tyrosine ⇌ 3-(4-Hydroxyphenyl)pyruvate + L-Glutamate  (cytosol)

17. Chorismate mutase, EC 5.4.99.5
   Chorismate → Prephenate  (cytosol)
   Genes: YP_003446377.1

18. Prephenate dehydrogenase, EC 1.3.1.12
   NAD+ + Prephenate → 3-(4-Hydroxyphenyl)pyruvate + CO2 + NADH  (cytosol)
   Genes: YP_003445874.1

19. Prephenate dehydratase, EC 4.2.1.91
   H+ + Prephenate → CO2 + H2O + Phenylpyruvate  (cytosol)
   Genes: YP_003445880.1 or YP_003446377.1

Genes: YP_003445661.1, YP_003446300.1, YP_003445659.1, YP_003445660.1, YP_003446377.1, YP_003445873.1, YP_003445708.1, YP_003445872.1, YP_003445879.1, YP_003445870.1, YP_003445662.1, YP_003445854.1, YP_003445874.1, YP_003445880.1, YP_003445663.1, YP_003445878.1, YP_003445871.1, YP_003445664.1, YP_003445665.1

Subsystem: Tyrosine, Tryptophan, and Phenylalanine Metabolism